Inositol phosphate metabolism in Mycolicibacterium fortuitum
Subsystem of Mycobacterium_fortuitum_subsp_fortuitum_DSM_46621 (opencobra/cobratoolbox), a genome-scale metabolic model of Mycolicibacterium fortuitum. It holds 4 reactions and 2 genes.

1. Myo-inositol-1-phosphate isomerase
   1D-myo-inositol 1-phosphate(2-) ⇌ D-Glucose 6-phosphate  (cytosol)
   Genes: g.25575.CDS.4927

2. myo-inositol 1-phosphatase, EC 3.1.3.25
   H2O + 1D-myo-inositol 1-phosphate(2-) → phosphate + myo-inositol  (cytosol)
   Genes: g.25575.CDS.2599

3. myo-inositol 3-phosphatase, EC 3.1.3.25
   H2O + 1D-myo-inositol 3-phosphate(2-) → phosphate + myo-inositol  (cytosol)
   Genes: g.25575.CDS.2599

4. myo-inositol 4-phosphatase, EC 3.1.3.25
   H2O + 1D-myo-inositol 4-phosphate(2-) → phosphate + myo-inositol  (cytosol)
   Genes: g.25575.CDS.2599

Genes: g.25575.CDS.4927, g.25575.CDS.2599